One subsystem of fumarateaerobicNH4 (SBRG/MetPath), a genome-scale metabolic model of Escherichia coli str. K-12 substr. MG1655: 270 reactions and 7 genes (part 2 of 2).

134. Glycerol-3-phosphate transport via diffusion (extracellular to periplasm)
   Glycerol 3-phosphate [extracellular space] <-> Glycerol 3-phosphate [periplasm]
   Genes: phoE or ompF or ompN or ompC

135. D-glycerate transport via diffusion (extracellular to periplasm)
   (R)-Glycerate [extracellular space] <-> (R)-Glycerate [periplasm]
   Genes: phoE or ompF or ompN or ompC

136. Glycolate transport via diffusion (extracellular to periplasm)
   Glycolate [extracellular space] <-> Glycolate [periplasm]
   Genes: phoE or ompF or ompN or ompC

137. Glycerol transport via diffusion (extracellular to periplasm)
   Glycerol [extracellular space] <-> Glycerol [periplasm]
   Genes: phoE or ompF or ompN or ompC

138. Glycine transport via diffusion (extracellular to periplasm)
   Glycine [extracellular space] <-> Glycine [periplasm]
   Genes: phoE or ompF or ompN or ompC

139. GMP transport via diffusion (extracellular to periplasm)
   GMP [extracellular space] <-> GMP [periplasm]
   Genes: ompN or ompC or phoE or ompF

140. Guanosine transport via diffusion (extracellular to periplasm)
   Guanosine [extracellular space] <-> Guanosine [periplasm]
   Genes: phoE or ompF or ompN or ompC

141. Glutathione (ox) transport via diffusion (extracellular to periplasm)
   Oxidized glutathione [extracellular space] <-> Oxidized glutathione [periplasm]
   Genes: phoE or ompF or ompN or ompC

142. Glutathione transport via diffusion (extracellular to periplasm)
   Reduced glutathione [extracellular space] <-> Reduced glutathione [periplasm]
   Genes: phoE or ompF or ompN or ompC

143. GTP transport via diffusion (extracellular to periplasm)
   GTP [extracellular space] <-> GTP [periplasm]
   Genes: phoE or ompF or ompN or ompC

144. Hydrogen peroxide transport via diffusion (external)
   Hydrogen peroxide [extracellular space] <-> Hydrogen peroxide [periplasm]
   Genes: phoE or ompF or ompN or ompC

145. H2O transport via diffusion (extracellular to periplasm)
   H2O [extracellular space] <-> H2O [periplasm]
   Genes: ompA or ompL or ompC or phoE or ompG or ompN or ompF (can also be spontaneous)

146. H2s transport via diffusion (extracellular to periplasm)
   Hydrogen sulfide [extracellular space] <-> Hydrogen sulfide [periplasm]
   Genes: phoE or ompF or ompN or ompC

147. Hydrogen transport via diffusion (extracellular to periplasm)
   H2 [extracellular space] <-> H2 [periplasm]
   Genes: phoE or ompF or ompN or ompC

148. 3-hydroxycinnamic acid transport via diffusion (extracellular to periplasm)
   3-hydroxycinnamic acid [extracellular space] <-> 3-hydroxycinnamic acid [periplasm]
   Genes: phoE or ompF or ompN or ompC

149. Mercury (Hg+2) transport via diffusion (extracellular to periplasm)
   Hg2+ [extracellular space] <-> Hg2+ [periplasm]
   Genes: phoE or ompF or ompN or ompC

150. L-histidine transport via diffusion (extracellular to periplasm)
   L-Histidine [extracellular space] <-> L-Histidine [periplasm]
   Genes: phoE or ompF or ompN or ompC

151. L-homoserine transport via diffusion (extracellular to periplasm)
   L-Homoserine [extracellular space] <-> L-Homoserine [periplasm]
   Genes: phoE or ompF or ompN or ompC

152. 3-(3-hydroxyphenyl)propionate transport via diffusion (extracellular to periplasm)
   3-(3-hydroxy-phenyl)propionate [extracellular space] <-> 3-(3-hydroxy-phenyl)propionate [periplasm]
   Genes: ompF or ompN or ompC or phoE

153. Hexanoate transport via diffusion (extracellular to periplasm)
   Hexanoate (n-C6:0) [extracellular space] <-> Hexanoate (n-C6:0) [periplasm]
   Genes: ompC or phoE or ompF or ompN

154. Hypoxanthine transport via diffusion (extracellular to periplasm)
   Hypoxanthine [extracellular space] <-> Hypoxanthine [periplasm]
   Genes: phoE or ompF or ompN or ompC

155. Proton transport via diffusion (extracellular to periplasm)
   H+ [extracellular space] <-> H+ [periplasm]
   Genes: ompF or ompN or ompC or phoE

156. L-idonate transport via diffusion (extracellular to periplasm)
   L-Idonate [extracellular space] <-> L-Idonate [periplasm]
   Genes: phoE or ompF or ompN or ompC

157. L-isoleucine transport via diffusion (extracellular to periplasm)
   L-Isoleucine [extracellular space] <-> L-Isoleucine [periplasm]
   Genes: phoE or ompF or ompN or ompC

158. IMP transport via diffusion (extracellular to periplasm)
   IMP [extracellular space] <-> IMP [periplasm]
   Genes: phoE or ompF or ompN or ompC

159. Indole transport via diffusion (extracellular to periplasm)
   Indole [extracellular space] <-> Indole [periplasm]
   Genes: phoE or ompF or ompN or ompC

160. Inositol transport via diffusion (extracellular to periplasm)
   Myo-Inositol [extracellular space] <-> Myo-Inositol [periplasm]
   Genes: phoE or ompF or ompN or ompC

161. Isethionate transport via diffusion (extracellular to periplasm)
   Isethionic acid [extracellular space] <-> Isethionic acid [periplasm]
   Genes: phoE or ompF or ompN or ompC

162. Potassium transport via diffusion (extracellular to periplasm)
   Potassium [extracellular space] <-> Potassium [periplasm]
   Genes: phoE or ompF or ompN or ompC

163. L-lactate transport via diffusion (extracellular to periplasm)
   L-Lactate [extracellular space] <-> L-Lactate [periplasm]
   Genes: ompF or ompN or ompC or phoE

164. L-alanyl-D-glutamate transport via diffusion (extracellular to periplasm)
   L-alanine-D-glutamate [extracellular space] <-> L-alanine-D-glutamate [periplasm]
   Genes: ompC or ompN or phoE or ompF

165. L-alanyl-L-glutamate transport via diffusion (extracellular to periplasm)
   L-alanine-L-glutamate [extracellular space] <-> L-alanine-L-glutamate [periplasm]
   Genes: ompC or ompN or phoE or ompF

166. Lactose transport via diffusion (extracellular to periplasm)
   Lactose [extracellular space] <-> Lactose [periplasm]
   Genes: phoE or ompF or ompN or ompC

167. L-leucine transport via diffusion (extracellular to periplasm)
   L-Leucine [extracellular space] <-> L-Leucine [periplasm]
   Genes: phoE or ompF or ompN or ompC

168. Lipoate transport via diffusion (extracellular to periplasm)
   Lipoate [extracellular space] <-> Lipoate [periplasm]
   Genes: ompN or ompC or ompF or phoE

169. L-lysine transport via diffusion (extracellular to periplasm)
   L-Lysine [extracellular space] <-> L-Lysine [periplasm]
   Genes: phoE or ompF or ompN or ompC

170. L-Lyxose transport via diffusion (extracellular to periplasm)
   L-Lyxose [extracellular space] <-> L-Lyxose [periplasm]
   Genes: phoE or ompF or ompN or ompC

171. D-Malate transport via diffusion (extracellular to periplasm)
   D-Malate [extracellular space] <-> D-Malate [periplasm]
   Genes: ompC or ompN or phoE or ompF

172. Malate transport via diffusion (extracellular to periplasm)
   L-Malate [extracellular space] <-> L-Malate [periplasm]
   Genes: phoE or ompF or ompN or ompC

173. Mannose 6-phosphate transport via diffusion (extracellular to periplasm)
   D-Mannose 6-phosphate [extracellular space] <-> D-Mannose 6-phosphate [periplasm]
   Genes: phoE or ompF or ompN or ompC

174. 2-O-alpha-mannosyl-D-glycerate transport via diffusion (extracellular to periplasm)
   2(alpha-D-Mannosyl)-D-glycerate [extracellular space] <-> 2(alpha-D-Mannosyl)-D-glycerate [periplasm]
   Genes: phoE or ompF or ompN or ompC

175. D-mannose transport via diffusion (extracellular to periplasm)
   D-Mannose [extracellular space] <-> D-Mannose [periplasm]
   Genes: phoE or ompF or ompN or ompC

176. Melibiose transport via diffusion (extracellular to periplasm)
   Melibiose [extracellular space] <-> Melibiose [periplasm]
   Genes: phoE or ompF or ompN or ompC

177. Methanol transport via diffusion (extracellular to periplasm)
   Methanol [extracellular space] <-> Methanol [periplasm]
   Genes: ompN or ompF or ompC or phoE

178. D-methionine transport via diffusion (extracellular to periplasm)
   D-Methionine [extracellular space] <-> D-Methionine [periplasm]
   Genes: phoE or ompF or ompN or ompC

179. L-methionine S-oxide diffusion (extracellular)
   L-Methionine Sulfoxide [extracellular space] <-> L-Methionine Sulfoxide [periplasm]
   Genes: phoE or ompF or ompN or ompC

180. L-methionine R-oxide diffusion (extracellular)
   L-methionine-R-sulfoxide [extracellular space] <-> L-methionine-R-sulfoxide [periplasm]
   Genes: phoE or ompF or ompN or ompC

181. L-methionine transport via diffusion (extracellular to periplasm)
   L-Methionine [extracellular space] <-> L-Methionine [periplasm]
   Genes: phoE or ompF or ompN or ompC

182. Magnesium (Mg+2) transport via diffusion (extracellular to periplasm)
   Magnesium [extracellular space] <-> Magnesium [periplasm]
   Genes: phoE or ompF or ompN or ompC

183. Minocycline transport via diffusion (extracellular to periplasm)
   Minocycline [extracellular space] <-> Minocycline [periplasm]
   Genes: ompN or ompC or ompF or phoE

184. S-methyl-L-methionine transport via diffusion (extracellular to periplasm)
   S-Methyl-L-methionine [extracellular space] <-> S-Methyl-L-methionine [periplasm]
   Genes: phoE or ompF or ompN or ompC

185. Mannitol transport via diffusion (extracellular to periplasm)
   D-Mannitol [extracellular space] <-> D-Mannitol [periplasm]
   Genes: phoE or ompF or ompN or ompC

186. Manganese (Mn+2) transport via diffusion (extracellular to periplasm)
   Mn2+ [extracellular space] <-> Mn2+ [periplasm]
   Genes: phoE or ompF or ompN or ompC

187. Molybdate transport via diffusion (extracellular to periplasm)
   Molybdate [extracellular space] <-> Molybdate [periplasm]
   Genes: phoE or ompF or ompN or ompC

188. Methanesulfonate transport via diffusion (extracellular to periplasm)
   Methanesulfonate [extracellular space] <-> Methanesulfonate [periplasm]
   Genes: phoE or ompF or ompN or ompC

189. Nitrious oxide transport via diffusion (extracellular to periplasm)
   Nitrous oxide [extracellular space] <-> Nitrous oxide [periplasm]
   Genes: phoE or ompF or ompN or ompC

190. Nicotinic acid transport via diffusion (extracellular to periplasm)
   Nicotinate [extracellular space] <-> Nicotinate [periplasm]
   Genes: phoE or ompF or ompN or ompC

191. Sodium transport via diffusion (extracellular to periplasm)
   Sodium [extracellular space] <-> Sodium [periplasm]
   Genes: phoE or ompF or ompN or ompC

192. Ammonia transport via diffusion (extracellular to periplasm)
   Ammonium [extracellular space] <-> Ammonium [periplasm]
   Genes: phoE or ompF or ompN or ompC

193. Nickel transport via diffusion (extracellular to periplasm)
   Nickel [extracellular space] <-> Nickel [periplasm]
   Genes: phoE or ompF or ompN or ompC

194. NMN transport via diffusion (extracellular to periplasm)
   NMN [extracellular space] <-> NMN [periplasm]
   Genes: phoE or ompF or ompN or ompC

195. Nitrite transport via diffusion (extracellular to periplasm)
   Nitrite [extracellular space] <-> Nitrite [periplasm]
   Genes: phoE or ompF or ompN or ompC

196. Nitrate transport via diffusion (extracellular to periplasm)
   Nitrate [extracellular space] <-> Nitrate [periplasm]
   Genes: ompN or phoE or ompF or ompC

197. Nitric oxide transport via diffusion (extracellular to periplasm)
   Nitric oxide [extracellular space] <-> Nitric oxide [periplasm]
   Genes: phoE or ompF or ompN or ompC

198. Superoxide anion transport via diffusion (extracellular to periplasm)
   Superoxide anion [extracellular space] <-> Superoxide anion [periplasm]
   Genes: ompN or ompC or phoE or ompF

199. Oxygen transport via diffusion (extracellular to periplasm)
   O2 [extracellular space] <-> O2 [periplasm]
   Genes: phoE or ompF or ompN or ompC

200. Octanoate transport via diffusion (extracellular to periplasm)
   Octanoate (n-C8:0) [extracellular space] <-> Octanoate (n-C8:0) [periplasm]
   Genes: phoE or ompF or ompN or ompC

201. Ornithine transport via diffusion (extracellular to periplasm)
   Ornithine [extracellular space] <-> Ornithine [periplasm]
   Genes: phoE or ompF or ompN or ompC

202. Orotate transport via diffusion (extracellular to periplasm)
   Orotate [extracellular space] <-> Orotate [periplasm]
   Genes: ompC or ompN or ompF or phoE

203. Phenethylacetaldehyde transport via diffusion (extracellular to periplasm)
   Phenylacetaldehyde [extracellular space] <-> Phenylacetaldehyde [periplasm]
   Genes: phoE or ompF or ompN or ompC

204. Phenethylamine transport via diffusion (extracellular to periplasm)
   Phenethylamine [extracellular space] <-> Phenethylamine [periplasm]
   Genes: phoE or ompF or ompN or ompC

205. L-phenylalanine transport via diffusion (extracellular to periplasm)
   L-Phenylalanine [extracellular space] <-> L-Phenylalanine [periplasm]
   Genes: phoE or ompF or ompN or ompC

206. Phosphate transport via diffusion (extracellular to periplasm)
   Phosphate [extracellular space] <-> Phosphate [periplasm]
   Genes: phoE or ompF or ompN or ompC

207. Pantothenate transport via diffusion (extracellular to periplasm)
   (R)-Pantothenate [extracellular space] <-> (R)-Pantothenate [periplasm]
   Genes: phoE or ompF or ompN or ompC

208. Propanal transport via diffusion (extracellular to periplasm)
   Propanal [extracellular space] <-> Propanal [periplasm]
   Genes: phoE or ompF or ompN or ompC

209. Propionate transport via diffusion
   Propionate (n-C3:0) [extracellular space] <-> Propionate (n-C3:0) [periplasm]
   Genes: ompN or ompF or ompC or phoE

210. 3-phenylpropionate transport via diffusion (extracellular to periplasm)
   Phenylpropanoate [extracellular space] <-> Phenylpropanoate [periplasm]
   Genes: phoE or ompF or ompN or ompC

211. Phosphonate transport via diffusion (extracellular to periplasm)
   Phosphonate [extracellular space] <-> Phosphonate [periplasm]
   Genes: phoE or ompF or ompN or ompC

212. L-Prolinylglycine transport via diffusion (extracellular to periplasm)
   L-Prolinylglycine [extracellular space] <-> L-Prolinylglycine [periplasm]
   Genes: phoE or ompF or ompN or ompC

213. L-proline transport via diffusion (extracellular to periplasm)
   L-Proline [extracellular space] <-> L-Proline [periplasm]
   Genes: ompN or ompC or phoE or ompF

214. Psicoselysine transporter via diffusion (extracellular)
   Psicoselysine [extracellular space] <-> Psicoselysine [periplasm]
   Genes: ompC or ompN or phoE or ompF

215. Phospho-L-serine transport via diffusion (extracellular to periplasm)
   O-Phospho-L-serine [extracellular space] <-> O-Phospho-L-serine [periplasm]
   Genes: phoE or ompF or ompN or ompC

216. Putrescine transport via diffusion (extracellular to periplasm)
   Putrescine [extracellular space] <-> Putrescine [periplasm]
   Genes: phoE or ompF or ompN or ompC

217. Pyridoxamine transport via diffusion (extracellular)
   Pyridoxamine [extracellular space] <-> Pyridoxamine [periplasm]
   Genes: ompC or ompF or ompN or phoE

218. Pyridoxine transport via diffusion (extracellular)
   Pyridoxine [extracellular space] <-> Pyridoxine [periplasm]
   Genes: ompC or ompF or ompN or phoE

219. Pyridoxal transport via diffusion (extracellular)
   Pyridoxal [extracellular space] <-> Pyridoxal [periplasm]
   Genes: ompC or ompF or ompN or phoE

220. Pyruvate transport via diffusion (extracellular to periplasm)
   Pyruvate [extracellular space] <-> Pyruvate [periplasm]
   Genes: phoE or ompF or ompN or ompC

221. Quinate transport via diffusion (extracellular to periplasm)
   Quinate [extracellular space] <-> Quinate [periplasm]
   Genes: ompC or ompN or phoE or ompF

222. Ribose 5-phosphate transport via diffusion (extracellular to periplasm)
   Alpha-D-Ribose 5-phosphate [extracellular space] <-> Alpha-D-Ribose 5-phosphate [periplasm]
   Genes: phoE or ompF or ompN or ompC

223. Ribose transport via diffusion (extracellular to periplasm)
   D-Ribose [extracellular space] <-> D-Ribose [periplasm]
   Genes: phoE or ompF or ompN or ompC

224. L-rhamnose transport via diffusion (extracellular to periplasm)
   L-Rhamnose [extracellular space] <-> L-Rhamnose [periplasm]
   Genes: ompC or phoE or ompF or ompN

225. D-sorbitol transport via diffusion (extracellular to periplasm)
   D-Sorbitol [extracellular space] <-> D-Sorbitol [periplasm]
   Genes: phoE or ompF or ompN or ompC

226. Selenate transport via diffusion (extracellular to periplasm)
   Selenate [extracellular space] <-> Selenate [periplasm]
   Genes: ompN or ompF or ompC or phoE

227. L-serine transport via diffusion (extracellular to periplasm)
   L-Serine [extracellular space] <-> L-Serine [periplasm]
   Genes: phoE or ompF or ompN or ompC

228. Shikimate transport via diffusion (extracellular to periplasm)
   Shikimate [extracellular space] <-> Shikimate [periplasm]
   Genes: phoE or ompF or ompN or ompC

229. Selenite transport via diffusion (extracellular to periplasm)
   Selenite [extracellular space] <-> Selenite [periplasm]
   Genes: ompN or ompF or ompC or phoE

230. SO2 transport via diffusion (extracellular to periplasm)
   Sulfur dioxide [extracellular space] <-> Sulfur dioxide [periplasm]
   Genes: phoE or ompF or ompN or ompC

231. Sulfite transport via diffusion (extracellular to periplasm)
   Sulfite [extracellular space] <-> Sulfite [periplasm]
   Genes: phoE or ompF or ompN or ompC

232. Sulfate transport via diffusion (extracellular to periplasm)
   Sulfate [extracellular space] <-> Sulfate [periplasm]
   Genes: phoE or ompF or ompN or ompC

233. Spermidine transport via diffusion (extracellular to periplasm)
   Spermidine [extracellular space] <-> Spermidine [periplasm]
   Genes: phoE or ompF or ompN or ompC

234. Succinate transport via diffusion (extracellular to periplasm)
   Succinate [extracellular space] <-> Succinate [periplasm]
   Genes: phoE or ompF or ompN or ompC

235. Sucrose transport transport via diffusion (extracellular to periplasm)
   Sucrose [extracellular space] <-> Sucrose [periplasm]
   Genes: phoE or ompF or ompN or ompC

236. Sulfoaceate transport via diffusion (extracellular to periplasm)
   Sulfoacetate [extracellular space] <-> Sulfoacetate [periplasm]
   Genes: ompN or ompC or phoE or ompF

237. D-tartrate transport via diffusion (extracellular to periplasm)
   D-tartrate [extracellular space] <-> D-tartrate [periplasm]
   Genes: ompN or ompC or phoE or ompF

238. Tartrate transport via diffusion (extracellular to periplasm)
   L-tartrate [extracellular space] <-> L-tartrate [periplasm]
   Genes: phoE or ompF or ompN or ompC

239. Taurine transport via diffusion (extracellular to periplasm)
   Taurine [extracellular space] <-> Taurine [periplasm]
   Genes: phoE or ompF or ompN or ompC

240. Thiocyanate transport via diffusion (extracellular to periplasm)
   Thiocyanate [extracellular space] <-> Thiocyanate [periplasm]
   Genes: phoE or ompF or ompN or ompC

241. Thymidine transport via diffusion (extracellular to periplasm)
   Thymidine [extracellular space] <-> Thymidine [periplasm]
   Genes: phoE or ompF or ompN or ompC

242. Thiamine transport via diffusion (extracellular to periplasm)
   Thiamin [extracellular space] <-> Thiamin [periplasm]
   Genes: phoE or ompF or ompN or ompC

243. Phospho-L-threonine transport via diffusion (extracellular to periplasm)
   L-Threonine O-3-phosphate [extracellular space] <-> L-Threonine O-3-phosphate [periplasm]
   Genes: phoE or ompF or ompN or ompC

244. L-threonine transport via diffusion (extracellular to periplasm)
   L-Threonine [extracellular space] <-> L-Threonine [periplasm]
   Genes: phoE or ompF or ompN or ompC

245. Thymine transport via diffusion (extracellular to periplasm)
   Thymine [extracellular space] <-> Thymine [periplasm]
   Genes: ompF or ompN or ompC or phoE

246. Trimethylamine N-oxide transport via diffusion (extracellular to periplasm)
   Trimethylamine N-oxide [extracellular space] <-> Trimethylamine N-oxide [periplasm]
   Genes: phoE or ompF or ompN or ompC

247. Trimethylamine transport via diffusion (extracellular to periplasm)
   Trimethylamine [extracellular space] <-> Trimethylamine [periplasm]
   Genes: phoE or ompF or ompN or ompC

248. Trehalose transport via diffusion (extracellular to periplasm)
   Trehalose [extracellular space] <-> Trehalose [periplasm]
   Genes: phoE or ompF or ompN or ompC

249. L-tryptophan transport via diffusion (extracellular to periplasm)
   L-Tryptophan [extracellular space] <-> L-Tryptophan [periplasm]
   Genes: phoE or ompF or ompN or ompC

250. Thiosulfate transport via diffusion (extracellular to periplasm)
   Thiosulfate [extracellular space] <-> Thiosulfate [periplasm]
   Genes: phoE or ompF or ompN or ompC

251. Tetracycline transport via diffusion (extracellular to periplasm)
   Tetracycline [extracellular space] <-> Tetracycline [periplasm]
   Genes: ompN or ompC or ompF or phoE

252. Tungstate transport via diffusion (extracellular to periplasm)
   Tungstate [extracellular space] <-> Tungstate [periplasm]
   Genes: ompC or ompN or phoE or ompF

253. Tyramine transport via diffusion (extracellular to periplasm)
   Tyramine [extracellular space] <-> Tyramine [periplasm]
   Genes: phoE or ompF or ompN or ompC

254. Phopho-L-tyrosine transport via diffusion (extracellular to periplasm)
   Phosphotyrosine [extracellular space] <-> Phosphotyrosine [periplasm]
   Genes: ompC or phoE or ompF or ompN

255. L-tyrosine transport via diffusion (extracellular to periplasm)
   L-Tyrosine [extracellular space] <-> L-Tyrosine [periplasm]
   Genes: phoE or ompF or ompN or ompC

256. UDP-N-acetyl-D-glucosamine transport via diffusion (extracellular to periplasm)
   UDP-N-acetyl-D-glucosamine [extracellular space] <-> UDP-N-acetyl-D-glucosamine [periplasm]
   Genes: phoE or ompF or ompN or ompC

257. UDP-N-acetyl-D-galactosamine transport via diffusion (extracellular to periplasm)
   UDP-N-acetyl-D-galactosamine [extracellular space] <-> UDP-N-acetyl-D-galactosamine [periplasm]
   Genes: phoE or ompF or ompN or ompC

258. UDPgalactose transport via diffusion (extracellular to periplasm)
   UDPgalactose [extracellular space] <-> UDPgalactose [periplasm]
   Genes: phoE or ompF or ompN or ompC

259. UDP-D-glucuronate transport via diffusion (extracellular to periplasm)
   UDP-D-glucuronate [extracellular space] <-> UDP-D-glucuronate [periplasm]
   Genes: phoE or ompF or ompN or ompC

260. UDPglucose transport via diffusion (extracellular to periplasm)
   UDPglucose [extracellular space] <-> UDPglucose [periplasm]
   Genes: phoE or ompF or ompN or ompC

261. UMP transport via diffusion (extracellular to periplasm)
   UMP [extracellular space] <-> UMP [periplasm]
   Genes: ompF or ompN or ompC or phoE

262. Uracil transport via diffusion (extracellular to periplasm)
   Uracil [extracellular space] <-> Uracil [periplasm]
   Genes: phoE or ompF or ompN or ompC

263. Urea transport via diffusion (extracellular to periplasm)
   Urea [extracellular space] <-> Urea [periplasm]
   Genes: phoE or ompF or ompN or ompC

264. L-valine transport via diffusion (extracellular to periplasm)
   L-Valine [extracellular space] <-> L-Valine [periplasm]
   Genes: phoE or ompF or ompN or ompC

265. Xanthine transport via diffusion (extracellular to periplasm)
   Xanthine [extracellular space] <-> Xanthine [periplasm]
   Genes: phoE or ompF or ompN or ompC

266. XMP transport via diffusion (extracellular to periplasm)
   Xanthosine 5'-phosphate [extracellular space] <-> Xanthosine 5'-phosphate [periplasm]
   Genes: phoE or ompF or ompN or ompC

267. Xanthosine transport via diffusion (extracellular to periplasm)
   Xanthosine [extracellular space] <-> Xanthosine [periplasm]
   Genes: phoE or ompF or ompN or ompC

268. L-xylulose transport via diffusion (extracellular to periplasm)
   L-Xylulose [extracellular space] <-> L-Xylulose [periplasm]
   Genes: phoE or ompF or ompN or ompC

269. D-xylose transport via diffusion (extracellular to periplasm)
   D-Xylose [extracellular space] <-> D-Xylose [periplasm]
   Genes: phoE or ompF or ompN or ompC

270. Zinc (Zn+2) transport via diffusion (extracellular to periplasm)
   Zinc [extracellular space] <-> Zinc [periplasm]
   Genes: phoE or ompF or ompN or ompC

Subsystem: Transport, Outer Membrane Porin